# Cardiolipin Biosynthesis CL(a-13:0/i-20:0/i-16:0/i-13:0) (SMP0048020, PW048926)

Organism: Homo sapiens
Category: Disease

## Description
Cardiolipin (CL) is an important component of the inner mitochondrial membrane where it constitutes about 20% of the total lipid composition. It is essential for the optimal function of numerous enzymes that are involved in mitochondrial energy metabolism. (Wikipedia) Cardiolipin biosynthesis occurs mainly in the mitochondria, but there also exists an alternative synthesis route for CDP-diacylglycerol that takes place in the endoplasmic reticulum. This second route may supplement this pathway. All membrane-localized enzymes are coloured dark green in the image. First, dihydroxyacetone phosphate (or glycerone phosphate) from glycolysis is used by the cytosolic enzyme glycerol-3-phosphate dehydrogenase [NAD(+)] to synthesize sn-glycerol 3-phosphate. Second, the mitochondrial outer membrane enzyme glycerol-3-phosphate acyltransferase esterifies an acyl-group to the sn-1 position of sn-glycerol 3-phosphate to form 1-acyl-sn-glycerol 3-phosphate (lysophosphatidic acid or LPA). Third, the enzyme 1-acyl-sn-glycerol-3-phosphate acyltransferase converts LPA into phosphatidic acid (PA or 1,2-diacyl-sn-glycerol 3-phosphate) by esterifying an acyl-group to the sn-2 position of the glycerol backbone. PA is then transferred to the inner mitochondrial membrane to continue cardiolipin synthesis. Fourth, magnesium-dependent phosphatidate cytidylyltransferase catalyzes the conversion of PA into CDP-diacylglycerol. Fifth, CDP-diacylglycerol--glycerol-3-phosphate 3-phosphatidyltransferase synthesizes phosphatidylglycerophosphate (PGP). Sixth, phosphatidylglycerophosphatase and protein-tyrosine phosphatase dephosphorylates PGP to form phosphatidylglycerol (PG). Last, cardiolipin synthase catalyzes the synthesis of cardiolipin by transferring a phosphatidyl group from a second CDP-diacylglycerol to PG. It requires a divalent metal cation cofactor. Newly synthesized cardiolipins undergo remodeling, a process carried out by the enzyme tafazzin. A mutated tafazzin gene disrupts this post-synthetic remodeling and causes Barth syndrome (BTHS), an X-linked human disease (PMID: 16973164). BTHS patients seem to lack acyl specificity and consequently, many potential cardiolipin species can exist (PMID: 16226238).

## Reactions
1. NADH + Dihydroxyacetone phosphate + Hydrogen Ion => NAD + Glycerol 3-phosphate; enzyme: Glycerol-3-phosphate dehydrogenase [NAD(+)], cytoplasmic (GPD1)
2. Anteisotridecanoyl-CoA + Glycerol 3-phosphate => Coenzyme A + LPA(a-13:0/0:0); enzyme: Glycerol-3-phosphate acyltransferase 1, mitochondrial (GPAM)
3. LPA(a-13:0/0:0) + Isoeicosanoyl-CoA => Coenzyme A + PA(a-13:0/i-20:0); enzyme: 1-acyl-sn-glycerol-3-phosphate acyltransferase epsilon (AGPAT5)
4. Cytidine triphosphate + PA(a-13:0/i-20:0) => CDP-DG(a-13:0/i-20:0) + Pyrophosphate; enzyme: Phosphatidate cytidylyltransferase 2 (CDS2); EC 2.7.7.41
5. CDP-DG(a-13:0/i-20:0) + Glycerol 3-phosphate => Cytidine monophosphate + PGP(a-13:0/i-20:0); enzyme: CDP-diacylglycerol--glycerol-3-phosphate 3-phosphatidyltransferase, mitochondrial (PGS1); EC 2.7.8.5
6. Water + PGP(a-13:0/i-20:0) => PG(a-13:0/i-20:0) + Phosphate; enzyme: Phosphatidylglycerophosphatase and protein-tyrosine phosphatase 1 (PTPMT1)
7. CDP-DG(i-16:0/i-13:0) + PG(a-13:0/i-20:0) => Cytidine monophosphate + CL(a-13:0/i-20:0/i-16:0/i-13:0); enzyme: Cardiolipin synthase (CRLS1)

## Linked pathways
Glycolysis via Dihydroxyacetone phosphate

## Proteins
Phosphatidate cytidylyltransferase 2 (CDS2, O95674); Cardiolipin synthase (CRLS1, Q9UJA2); CDP-diacylglycerol--glycerol-3-phosphate 3-phosphatidyltransferase, mitochondrial (PGS1, Q32NB8); Glycerol-3-phosphate acyltransferase 1, mitochondrial (GPAM, Q9HCL2); Glycerol-3-phosphate dehydrogenase [NAD(+)], cytoplasmic (GPD1, P21695); Phosphatidylglycerophosphatase and protein-tyrosine phosphatase 1 (PTPMT1, Q8WUK0); 1-acyl-sn-glycerol-3-phosphate acyltransferase epsilon (AGPAT5, Q9NUQ2)

## Metabolites
Anteisotridecanoyl-CoA; CDP-DG(a-13:0/i-20:0); CDP-DG(i-16:0/i-13:0); CL(a-13:0/i-20:0/i-16:0/i-13:0); Coenzyme A; Cytidine monophosphate; Cytidine triphosphate; Dihydroxyacetone phosphate; Glycerol 3-phosphate; Hydrogen Ion; Isoeicosanoyl-CoA; LPA(a-13:0/0:0); NAD; NADH; PA(a-13:0/i-20:0); PG(a-13:0/i-20:0); PGP(a-13:0/i-20:0); Phosphate; Pyrophosphate; Water

## References
PMID 16678169, PMID 21173190, PMID 22409430, PMID 18238778, PMID 16460752, PMID 24549054, PMID 7772607, PMID 14702039, PMID 17974005